A KEGG organism pathway
Organism: Agrobacterium sp. CGMCC 11546 (Prokaryotes > Bacteria > Alphaproteobacteria > Agrobacterium)
The steps and any description are KEGG's general ones. This genome's genes are matched to them by orthology.
Only part of this genome's gene assignments is listed here.

[Genes]
- petA (GSF67_10685): ubiquinol-cytochrome c reductase iron-sulfur subunit [K00411; EC 7.1.1.8]
- rocF (GSF67_19240): arginase [K01476; EC 3.5.3.1]

This pathway is Efferocytosis - Agrobacterium sp. CGMCC 11546.
KEGG pathway agrc04148
Class: Cellular Processes > Transport and catabolism
